# Cardiolipin Biosynthesis CL(i-12:0/a-15:0/i-20:0/a-13:0) (SMP0050021, PW050929)

Organism: Homo sapiens
Category: Disease

## Description
Cardiolipin (CL) is an important component of the inner mitochondrial membrane where it constitutes about 20% of the total lipid composition. It is essential for the optimal function of numerous enzymes that are involved in mitochondrial energy metabolism. (Wikipedia) Cardiolipin biosynthesis occurs mainly in the mitochondria, but there also exists an alternative synthesis route for CDP-diacylglycerol that takes place in the endoplasmic reticulum. This second route may supplement this pathway. All membrane-localized enzymes are coloured dark green in the image. First, dihydroxyacetone phosphate (or glycerone phosphate) from glycolysis is used by the cytosolic enzyme glycerol-3-phosphate dehydrogenase [NAD(+)] to synthesize sn-glycerol 3-phosphate. Second, the mitochondrial outer membrane enzyme glycerol-3-phosphate acyltransferase esterifies an acyl-group to the sn-1 position of sn-glycerol 3-phosphate to form 1-acyl-sn-glycerol 3-phosphate (lysophosphatidic acid or LPA). Third, the enzyme 1-acyl-sn-glycerol-3-phosphate acyltransferase converts LPA into phosphatidic acid (PA or 1,2-diacyl-sn-glycerol 3-phosphate) by esterifying an acyl-group to the sn-2 position of the glycerol backbone. PA is then transferred to the inner mitochondrial membrane to continue cardiolipin synthesis. Fourth, magnesium-dependent phosphatidate cytidylyltransferase catalyzes the conversion of PA into CDP-diacylglycerol. Fifth, CDP-diacylglycerol--glycerol-3-phosphate 3-phosphatidyltransferase synthesizes phosphatidylglycerophosphate (PGP). Sixth, phosphatidylglycerophosphatase and protein-tyrosine phosphatase dephosphorylates PGP to form phosphatidylglycerol (PG). Last, cardiolipin synthase catalyzes the synthesis of cardiolipin by transferring a phosphatidyl group from a second CDP-diacylglycerol to PG. It requires a divalent metal cation cofactor. Newly synthesized cardiolipins undergo remodeling, a process carried out by the enzyme tafazzin. A mutated tafazzin gene disrupts this post-synthetic remodeling and causes Barth syndrome (BTHS), an X-linked human disease (PMID: 16973164). BTHS patients seem to lack acyl specificity and consequently, many potential cardiolipin species can exist (PMID: 16226238).

## Reactions
1. NADH + Dihydroxyacetone phosphate + Hydrogen Ion => NAD + Glycerol 3-phosphate; catalysed by Glycerol-3-phosphate dehydrogenase [NAD(+)], cytoplasmic (GPD1)
2. Isododecanoyl-CoA + Glycerol 3-phosphate => Coenzyme A + LPA(i-12:0/0:0); catalysed by Glycerol-3-phosphate acyltransferase 1, mitochondrial (GPAM)
3. LPA(i-12:0/0:0) + Anteisopentadecanoyl-CoA => Coenzyme A + PA(i-12:0/a-15:0); catalysed by 1-acyl-sn-glycerol-3-phosphate acyltransferase epsilon (AGPAT5)
4. Cytidine triphosphate + PA(i-12:0/a-15:0) => CDP-DG(i-12:0/a-15:0) + Pyrophosphate; catalysed by Phosphatidate cytidylyltransferase 2 (CDS2); EC 2.7.7.41
5. CDP-DG(i-12:0/a-15:0) + Glycerol 3-phosphate => Cytidine monophosphate + PGP(i-12:0/a-15:0); catalysed by CDP-diacylglycerol--glycerol-3-phosphate 3-phosphatidyltransferase, mitochondrial (PGS1); EC 2.7.8.5
6. Water + PGP(i-12:0/a-15:0) => PG(i-12:0/a-15:0) + Phosphate; catalysed by Phosphatidylglycerophosphatase and protein-tyrosine phosphatase 1 (PTPMT1)
7. CDP-DG(i-20:0/a-13:0) + PG(i-12:0/a-15:0) => Cytidine monophosphate + CL(i-12:0/a-15:0/i-20:0/a-13:0); catalysed by Cardiolipin synthase (CRLS1)

## Linked pathways
Glycolysis via Dihydroxyacetone phosphate

## Proteins
Phosphatidate cytidylyltransferase 2 (CDS2, O95674); Cardiolipin synthase (CRLS1, Q9UJA2); CDP-diacylglycerol--glycerol-3-phosphate 3-phosphatidyltransferase, mitochondrial (PGS1, Q32NB8); Glycerol-3-phosphate acyltransferase 1, mitochondrial (GPAM, Q9HCL2); Glycerol-3-phosphate dehydrogenase [NAD(+)], cytoplasmic (GPD1, P21695); Phosphatidylglycerophosphatase and protein-tyrosine phosphatase 1 (PTPMT1, Q8WUK0); 1-acyl-sn-glycerol-3-phosphate acyltransferase epsilon (AGPAT5, Q9NUQ2)

## Metabolites
Anteisopentadecanoyl-CoA; CDP-DG(i-12:0/a-15:0); CDP-DG(i-20:0/a-13:0); CL(i-12:0/a-15:0/i-20:0/a-13:0); Coenzyme A; Cytidine monophosphate; Cytidine triphosphate; Dihydroxyacetone phosphate; Glycerol 3-phosphate; Hydrogen Ion; Isododecanoyl-CoA; LPA(i-12:0/0:0); NAD; NADH; PA(i-12:0/a-15:0); PG(i-12:0/a-15:0); PGP(i-12:0/a-15:0); Phosphate; Pyrophosphate; Water

## References
PMID 16678169, PMID 21173190, PMID 22409430, PMID 18238778, PMID 16460752, PMID 24549054, PMID 7772607, PMID 14702039, PMID 17974005